One subsystem of iJN678_Published (opencobra/cobratoolbox), a genome-scale metabolic model of Synechocystis sp. PCC 6803: 6 reactions and 6 genes.

reaction | equation | compartment | EC | gene rule | PMID
glucosamine-1-phosphate N-acetyltransferase | Acetyl-CoA + D-Glucosamine 1-phosphate → H+ + CoA + N-Acetyl-D-glucosamine 1-phosphate | cytosol | 2.3.1.157 | sll0899 | -
UDP-N-acetylglucosamine diphosphorylase | H+ + UTP + N-Acetyl-D-glucosamine 1-phosphate → Diphosphate + UDP-N-acetyl-D-glucosamine | cytosol | 2.7.7.23 | sll0899 | -
UDP-N-acetyl-D-glucosamine 2-epimerase (Hydrolysis) | H2O + UDP-N-acetyl-D-glucosamine ⇌ H+ + UDP + N-Acetyl-D-mannosamine | cytosol | 5.1.3.14 | slr0624 | -
UDP-N-acetylglucosamine 1-carboxyvinyltransferase | Phosphoenolpyruvate + UDP-N-acetyl-D-glucosamine → Phosphate + UDP-N-acetyl-3-O-(1-carboxyvinyl)-D-glucosamine | cytosol | 2.5.1.7 | slr0017 | -
UDP-N-acetylenolpyruvoylglucosamine reductase | H+ + NADPH + UDP-N-acetyl-3-O-(1-carboxyvinyl)-D-glucosamine → NADP+ + UDP-N-acetylmuramate | cytosol | 1.1.1.158 | slr1424 | -
phosphoglucosamine mutase | D-Glucosamine 1-phosphate ⇌ D-Glucosamine 6-phosphate | cytosol | 5.4.2.10 | sll0726 or sll1758 | -

Genes: sll0899, sll0726, sll1758, slr0624, slr0017, slr1424

Subsystem: Aminosugars metabolism